One subsystem of A. niger genome-scale model (opencobra/cobratoolbox), a genome-scale metabolic model of an organism or community that the file does not name: 3 reactions.

- H2O + Stachyose <-> D-Galactose + Raffinose in the extracellular. alpha-galactosidase (EC 3.2.1.22), no gene assigned.
- H2O + Raffinose <-> D-Galactose + Sucrose in the extracellular. alpha-galactosidase (EC 3.2.1.22), no gene assigned.
- H2O + Sucrose -> D-Fructose + alpha-D-Glucose in the extracellular. Invertase (suc1) (EC 3.2.1.26), no gene assigned.

Subsystem: Stachyose / Raffinose / Sucrose degradation